One subsystem of model_modified (SysBioChalmers/EnzymeConstrained_humanModels), a genome-scale metabolic model of Homo sapiens: 8 reactions and 21 genes.

1. HMR_5258
   albumin + 304 ATP + 304 H2O => 304 ADP + 63 alanine + 27 arginine + 17 asparagine + 36 aspartate + 35 cysteine + 62 glutamate + 20 glutamine + 13 glycine + 16 histidine + 9 isoleucine + 64 leucine + 60 lysine + 7 methionine + 35 phenylalanine + 304 Pi + 24 proline + 28 serine + 29 threonine + 2 tryptophan + 19 tyrosine + 43 valine  (cytosol)
   Genes: ALB

2. HMR_5261
   antichymotrypsin + 211 ATP + 211 H2O => 211 ADP + 34 alanine + 16 arginine + 19 asparagine + 25 aspartate + 3 cysteine + 29 glutamate + 17 glutamine + 16 glycine + 9 histidine + 20 isoleucine + 59 leucine + 26 lysine + 14 methionine + 25 phenylalanine + 211 Pi + 16 proline + 30 serine + 29 threonine + 3 tryptophan + 9 tyrosine + 24 valine  (lysosome)
   Genes: CTSA or CTSG or LGMN or CTSZ or CTSH or CTSC or CTSD or NAPSA or CTSL or CTSV or CTSK or CTSS or CTSB or TPP1 or CTSW or CTSF or CTSE or CTSO

3. HMR_5263
   antitrypsin + 209 ATP + 209 H2O => 209 ADP + 26 alanine + 7 arginine + 19 asparagine + 24 aspartate + 3 cysteine + 32 glutamate + 18 glutamine + 24 glycine + 13 histidine + 20 isoleucine + 51 leucine + 34 lysine + 10 methionine + 27 phenylalanine + 209 Pi + 19 proline + 25 serine + 30 threonine + 3 tryptophan + 6 tyrosine + 27 valine  (lysosome)
   Genes: CTSA or CTSG or LGMN or CTSZ or CTSH or CTSC or CTSD or NAPSA or CTSL or CTSV or CTSK or CTSS or CTSB or TPP1 or CTSW or CTSF or CTSE or CTSO

4. HMR_5267
   43 ATP + 43 H2O + mitoApo-[ACP] => 43 ADP + 3 alanine + arginine + asparagine + 13 aspartate + cysteine + 9 glutamate + 3 glutamine + 3 glycine + histidine + 8 isoleucine + 10 leucine + 7 lysine + 5 methionine + 3 phenylalanine + 43 Pi + 5 proline + 3 serine + threonine + 4 tyrosine + 6 valine  (mitochondria)

5. HMR_5282
   apoE + 158 ATP + 158 H2O => 158 ADP + 39 alanine + 34 arginine + asparagine + 11 aspartate + 2 cysteine + 40 glutamate + 32 glutamine + 18 glycine + 2 histidine + 2 isoleucine + 41 leucine + 13 lysine + 8 methionine + 4 phenylalanine + 158 Pi + 8 proline + 14 serine + 12 threonine + 8 tryptophan + 4 tyrosine + 24 valine  (lysosome)
   Genes: CTSA or CTSG or LGMN or CTSZ or CTSH or CTSC or CTSD or NAPSA or CTSL or CTSV or CTSK or CTSS or CTSB or TPP1 or CTSW or CTSF or CTSE or CTSO

6. HMR_5284
   apoA1 + 133 ATP + 133 H2O => 133 ADP + 23 alanine + 17 arginine + 5 asparagine + 16 aspartate + 30 glutamate + 19 glutamine + 11 glycine + 6 histidine + 41 leucine + 22 lysine + 4 methionine + 8 phenylalanine + 133 Pi + 10 proline + 16 serine + 12 threonine + 5 tryptophan + 7 tyrosine + 15 valine  (lysosome)
   Genes: CTSA or CTSG or LGMN or CTSZ or CTSH or CTSC or CTSD or NAPSA or CTSL or CTSV or CTSK or CTSS or CTSB or TPP1 or CTSW or CTSF or CTSE or CTSO

7. HMR_5288, EC 4.2.1.134
   175 ATP + glycogenin + 175 H2O => 175 ADP + 22 alanine + 12 arginine + 12 asparagine + 26 aspartate + 6 cysteine + 15 glutamate + 14 glutamine + 18 glycine + 9 histidine + 12 isoleucine + 39 leucine + 18 lysine + 8 methionine + 20 phenylalanine + 175 Pi + 15 proline + 31 serine + 25 threonine + 7 tryptophan + 13 tyrosine + 28 valine  (cytosol)
   Genes: HACD1 or HACD2
   Evidence: PMID 10395894, 10721716, 15489334, 8602861, 8661012

8. HMR_9817
   52 ATP + 52 H2O + thioredoxin => 52 ADP + 8 alanine + 3 asparagine + 7 aspartate + 5 cysteine + 10 glutamate + 5 glutamine + 5 glycine + histidine + 4 isoleucine + 6 leucine + 12 lysine + 3 methionine + 9 phenylalanine + 52 Pi + 3 proline + 7 serine + 4 threonine + tryptophan + tyrosine + 11 valine  (cytosol)

Subsystem: Protein degradation